One subsystem of SRR9222356.asm1 (Gibbons-Lab/2021_microbiome_course_data), a genome-scale metabolic model of an organism or community that the file does not name: 6 reactions and 3 genes.
The model file names no subsystems; reactions are grouped by the subsystem or pathway that their identifiers have in BiGG, VMH, KEGG or MetaCyc, so a group may be only a fragment of its pathway.

reaction | equation | compartment | EC | gene rule | PMID
Benzylsuccinate synthase | Fumarate + Toluene ⇌ Benzylsuccinate | cytosol | 4.1.99.11 | k79_58_36 | -
2-[hydroxy(phenyl)methyl]-succinyl-CoA dehydrogenase | (Hydroxymethylphenyl)succinyl-CoA + NAD+ ⇌ H+ + NADH + O-Succinylbenzoyl-CoA | cytosol | - | k79_124_55 and k79_23_54 | -
Benzoylsuccinyl-CoA thiolase | CoA + 4 H+ + O-Succinylbenzoyl-CoA ⇌ Benzoyl-CoA + Succinyl-CoA | cytosol | - | - | -
4-hydroxybenzaldehyde dehydrogenase | 4-Hydroxybenzaldehyde + H2O + NAD+ ⇌ 4-Hydroxybenzoate + 2 H+ + NADH | cytosol | 1.2.1.28, 1.2.1.64 | - | -
Benzaldehyde dehydrogenase | Benzaldehyde + H2O + NAD+ ⇌ Benzoate + 2 H+ + NADH | cytosol | 1.2.1.28, 1.2.1.29 | - | -
Benzoate CoA ligase | ATP + Benzoate + CoA + 4 H+ → AMP + Benzoyl-CoA + Diphosphate | cytosol | 6.2.1.25 | - | -

Genes: k79_58_36, k79_124_55, k79_23_54

Subsystem: Aromatic Compound degradation